One subsystem of Magnetospirillum magneticum AMB-1 (ModelSEED/ProjectNotebooks), a genome-scale metabolic model of Paramagnetospirillum magneticum: 10 reactions and 13 genes.
The model file names no subsystems; reactions are grouped by the subsystem or pathway that their identifiers have in BiGG, VMH, KEGG or MetaCyc, so a group may be only a fragment of its pathway.

reaction | equation | compartment | EC | gene rule | PMID
1-(5-Phospho-D-ribosyl)-ATP:pyrophosphate phosphoribosyl-transferase | ATP + PRPP -> Phosphoribosyl-ATP + PPi | cytosol | 2.4.2.17 | peg_2862 and peg_2992 | -
Phosphoribosyl-ATP pyrophosphohydrolase | H2O + Phosphoribosyl-ATP -> Phosphoribosyl-AMP + PPi | cytosol | 3.6.1.31 | peg_2028 and peg_4072 | -
1-(5-phospho-D-ribosyl)-AMP 1,6-hydrolase | H2O + Phosphoribosyl-AMP <-> phosphoribosylformiminoaicar-phosphate | cytosol | 3.5.4.19 | peg_2028 and peg_4072 | -
N-(5'-Phospho-D-ribosylformimino)-5-amino-1- | phosphoribosylformiminoaicar-phosphate <-> phosphoribulosylformimino-AICAR-phosphate | cytosol | 5.3.1.16 | peg_4074 | -
Imidazole-glycerol-3-phosphate synthase | phosphoribulosylformimino-AICAR-phosphate + L-Glutamine -> AICAR + D-erythro-imidazol-glycerol-phosphate + H+ + L-Glutamate | cytosol | 2.4.2.-, 4.1.3.-, 4.3.2.10 | peg_4073 and peg_4075 | -
5-Amino-2-oxopentanoate:2-oxoglutarate aminotransferase | 2-Oxoglutarate + L-histidinol-phosphate <-> imidazole acetol-phosphate + L-Glutamate | cytosol | 2.6.1.9 | peg_3567 and peg_126 | -
D-erythro-1-(Imidazol-4-yl)glycerol 3-phosphate hydro-lyase | D-erythro-imidazol-glycerol-phosphate -> H2O + imidazole acetol-phosphate | cytosol | 4.2.1.19 | peg_4076 | -
L-Histidinol:NAD+ oxidoreductase | L-Histidinol + NAD <-> L-Histidinal + H+ + NADH | cytosol | 1.1.1.23 | peg_2991 | -
L-Histidinal:NAD+ oxidoreductase | H2O + L-Histidinal + NAD <-> 2 H+ + L-Histidine + NADH | cytosol | 1.1.1.23 | peg_2991 | -
Imidazole acetaldehyde:NAD+ oxidoreductase | H2O + Imidazole acetaldehyde + NAD <-> 4-Imidazoleacetate + 2 H+ + NADH | cytosol | 1.2.1.3 | peg_3237 or peg_2292 | -

Genes: peg_4074, peg_2862, peg_2992, peg_3567, peg_126, peg_2991, peg_3237, peg_2292, peg_2028, peg_4072, peg_4076, peg_4073, peg_4075

Subsystem: Histidine metabolism